Cardiolipin Biosynthesis CL(a-13:0/a-15:0/i-15:0/a-25:0)[rac] (PW574339)

Organism: Bos taurus
Category: Metabolic
Propagated by homology from PW366363

Description
Cardiolipin (CL) is an important component of the inner mitochondrial membrane where it constitutes about 20% of the total lipid composition. It is essential for the optimal function of numerous enzymes that are involved in mitochondrial energy metabolism (Wikipedia). Cardiolipin biosynthesis occurs mainly in the mitochondria, but there also exists an alternative synthesis route for CDP-diacylglycerol that takes place in the endoplasmic reticulum. This second route may supplement this pathway. All membrane-localized enzymes are coloured dark green in the image. First, dihydroxyacetone phosphate (or glycerone phosphate) from glycolysis is used by the cytosolic enzyme glycerol-3-phosphate dehydrogenase [NAD(+)] to synthesize sn-glycerol 3-phosphate. Second, the mitochondrial outer membrane enzyme glycerol-3-phosphate acyltransferase esterifies an acyl-group to the sn-1 position of sn-glycerol 3-phosphate to form 1-acyl-sn-glycerol 3-phosphate (lysophosphatidic acid or LPA). Third, the enzyme 1-acyl-sn-glycerol-3-phosphate acyltransferase converts LPA into phosphatidic acid (PA or 1,2-diacyl-sn-glycerol 3-phosphate) by esterifying an acyl-group to the sn-2 position of the glycerol backbone. PA is then transferred to the inner mitochondrial membrane to continue cardiolipin synthesis. Fourth, magnesium-dependent phosphatidate cytidylyltransferase catalyzes the conversion of PA into CDP-diacylglycerol. Fifth, CDP-diacylglycerol--glycerol-3-phosphate 3-phosphatidyltransferase synthesizes phosphatidylglycerophosphate (PGP). Sixth, phosphatidylglycerophosphatase and protein-tyrosine phosphatase dephosphorylates PGP to form phosphatidylglycerol (PG). Last, cardiolipin synthase catalyzes the synthesis of cardiolipin by transferring a phosphatidyl group from a second CDP-diacylglycerol to PG. It requires a divalent metal cation cofactor.

Proteins
Glycerol-3-phosphate dehydrogenase [NAD(+)], cytoplasmic (GPD1, Q5EA88); Glycerol-3-phosphate dehydrogenase [NAD(+)], cytoplasmic (GPD1, Q2HJE6); Phosphatidate cytidylyltransferase 2 (CDS2, A0JNC1); CDP-diacylglycerol--glycerol-3-phosphate 3-phosphatidyltransferase, mitochondrial (PGS1, Q2KJ28); Glycerol-3-phosphate acyltransferase; 1-Acyl-sn-glycerol-3-phosphate acyltransferase epsilon; Phosphatidylglycerophosphatase and protein-tyrosine phosphatase 1; Cardiolipin synthase

Genes in the diagram
GPAM, AGPAT4, PTPMT1, CRLS1

Metabolites
Anteisopentadecanoyl-CoA; Anteisotridecanoyl-CoA; CDP-DG(a-13:0/a-15:0); CDP-DG(i-15:0/a-25:0); Coenzyme A; Cytidine monophosphate; Cytidine triphosphate; Dihydroxyacetone phosphate; Glycerol 3-phosphate; Hydrogen Ion; LysoPA(a-13:0/0:0); NAD; NADH; PA(a-13:0/a-15:0); PG(16:0/16:0); PGP(a-13:0/a-15:0); Phosphate; Pyrophosphate; Water

Reactions among these elements
1. Dihydroxyacetone phosphate + NADH => Glycerol 3-phosphate + NAD; catalyst: Glycerol-3-phosphate dehydrogenase [NAD(+)], cytoplasmic (GPD1)
2. Anteisotridecanoyl-CoA + Glycerol 3-phosphate => Coenzyme A + LysoPA(a-13:0/0:0); catalyst: Glycerol-3-phosphate acyltransferase
3. LysoPA(a-13:0/0:0) + Anteisopentadecanoyl-CoA => PA(a-13:0/a-15:0) + Coenzyme A; catalyst: 1-Acyl-sn-glycerol-3-phosphate acyltransferase epsilon
4. Cytidine triphosphate + PA(a-13:0/a-15:0) => Pyrophosphate + CDP-DG(a-13:0/a-15:0); catalyst: Phosphatidate cytidylyltransferase 2
5. CDP-DG(a-13:0/a-15:0) + Glycerol 3-phosphate => PGP(a-13:0/a-15:0) + Cytidine monophosphate; catalyst: CDP-diacylglycerol--glycerol-3-phosphate 3-phosphatidyltransferase, mitochondrial